CC (cumbof/muODE): genome-scale metabolic model of an organism or community that the file does not name
File CC.xml.gz in the GitHub repository cumbof/muODE.
gapseq version: 2.1.0; Sequence DB version: 1.5 (Bacteria, 2026-05-29)

The model has 1855 reactions, 1590 metabolites and 499 genes. Metabolites by compartment: cytosol 1422, extracellular space 159, periplasm 9.

Subsystems (reactions, genes):
- Reactions with no subsystem: 349, 101
- Exchange and demand reactions: 155, 0
- anteiso-branched-chain fatty acid biosynthesis: 90, 10
- odd iso-branched-chain fatty acid biosynthesis: 90, 10
- even iso-branched-chain fatty acid biosynthesis: 90, 10
- fatty acid elongation -- saturated: 88, 4
- palmitate biosynthesis II (type II fatty acid synthase): 81, 8
- stearate biosynthesis II (bacteria and plants): 81, 8
- palmitoleate biosynthesis I (from (5Z)-dodec-5-enoate): 81, 8
- heterolactic fermentation: 80, 17
- (5Z)-dodecenoate biosynthesis II: 80, 5
- PWY-8279: 80, 8
- oleate beta-oxidation: 79, 5
- mycolate biosynthesis: 79, 6
- glycolysis III (from glucose): 77, 11
- streptorubin B biosynthesis: 77, 4
- 8-amino-7-oxononanoate biosynthesis I: 76, 5
- gondoate biosynthesis (anaerobic): 75, 4
- oleate biosynthesis IV (anaerobic): 75, 4
- (5Z)-dodecenoate biosynthesis I: 75, 4
- cis-vaccenate biosynthesis: 71, 8
- stearate biosynthesis IV: 67, 7
- BIFIDOSHUNT2: 63, 12
- Bifidobacterium shunt: 62, 12
- 1,3-propanediol biosynthesis (engineered): 62, 6
- platensimycin biosynthesis: 62, 7
- fatty acid beta-oxidation I: 60, 4
- benzoyl-CoA biosynthesis: 60, 4
- 8-amino-7-oxononanoate biosynthesis IV: 59, 3
- glycogen degradation I: 58, 16
- fatty acid salvage: 58, 5
- glycogen degradation II: 57, 6
- pyruvate fermentation to hexanol (engineered): 55, 4
- adipate degradation: 54, 5
- pyruvate fermentation to butanol I: 53, 15
- pyruvate fermentation to butanoate: 49, 8
- sucrose degradation III (sucrose invertase): 47, 12
- L-tryptophan degradation V (side chain pathway): 47, 7
- methyl ketone biosynthesis (engineered): 46, 3
- L-glutamate degradation V (via hydroxyglutarate): 45, 9
- MUC-GLYCAN DEG: 45, 9
- glycolysis I (from glucose 6-phosphate): 44, 12
- ethanol degradation II: 44, 7
- glutaryl-CoA degradation: 44, 6
- adipate biosynthesis: 44, 4
- PWY-8427: 44, 1
- pyruvate fermentation to butanol II (engineered): 43, 11
- aromatic biogenic amine degradation (bacteria): 42, 3
- glucose and glucose-1-phosphate degradation: 42, 3
- GDP-glucose biosynthesis: 42, 3
- benzoyl-CoA degradation I (aerobic): 42, 4
- phenylacetate degradation I (aerobic): 42, 4
- trehalose degradation IV: 41, 2
- cholesterol degradation to androstenedione I (cholesterol oxidase): 41, 3
- cholesterol degradation to androstenedione II (cholesterol dehydrogenase): 41, 3
- glycolysis II (from fructose 6-phosphate): 40, 11
- (R)- and (S)-3-hydroxybutanoate biosynthesis (engineered): 40, 3
- palmitate biosynthesis I (type I fatty acid synthase): 40, 9
- pyruvate fermentation to isobutanol (engineered): 39, 10
- 2-methylpropene degradation: 39, 3
- methyl tert-butyl ether degradation: 39, 3
- trehalose degradation I (low osmolarity): 39, 4
- androstenedione degradation: 38, 3
- androstenedione degradation II (anaerobic): 38, 3
- glycolysis IV (plant cytosol): 37, 11
- trehalose degradation II (cytosolic): 37, 1
- pyrimidine deoxyribonucleotides de novo biosynthesis II: 35, 6
- pyrimidine deoxyribonucleotides de novo biosynthesis I: 32, 10
- L-isoleucine degradation I: 31, 6
- melibiose degradation: 31, 3
- pyrimidine deoxyribonucleotides de novo biosynthesis III: 30, 9
- TCA cycle I (prokaryotic): 30, 6
- methylaspartate cycle: 28, 7
- 3-methylbutanol biosynthesis (engineered): 28, 10
- butanol and isobutanol biosynthesis (engineered): 27, 12
- reductive TCA cycle I: 27, 4
- partial TCA cycle (obligate autotrophs): 27, 5
- TCA cycle VII (acetate-producers): 27, 5
- TCA cycle VI (Helicobacter): 27, 5
- methylglyoxal degradation III: 27, 9
- ethylmalonyl-CoA pathway: 25, 4
- PWY-8425: 25, 4
- TCA cycle V (2-oxoglutarate synthase): 25, 5
- L-isoleucine biosynthesis I (from threonine): 24, 8
- L-lysine fermentation to acetate and butanoate: 24, 7
- octane oxidation: 24, 2
- TCA cycle IV (2-oxoglutarate decarboxylase): 24, 6
- L-valine degradation II: 24, 6
- pyruvate fermentation to acetone: 23, 2
- isopropanol biosynthesis (engineered): 23, 2
- isoprene biosynthesis II (engineered): 23, 4
- mevalonate pathway I: 23, 4
- hypotaurine degradation: 23, 2
- limonene degradation IV (anaerobic): 23, 2
- (S)-propane-1,2-diol degradation: 23, 8
- formaldehyde assimilation II (assimilatory RuMP Cycle): 23, 5
- L-isoleucine biosynthesis III: 22, 8
- gluconeogenesis I: 22, 13
- mevalonate pathway II (archaea): 22, 2
- sitosterol degradation to androstenedione: 22, 2
- L-valine biosynthesis: 21, 6
- acetylene degradation: 21, 8
- ethanolamine utilization: 21, 8
- 4-oxopentanoate degradation: 21, 3
- 2-deoxy-D-ribose degradation II: 21, 3
- polyhydroxybutanoate biosynthesis: 21, 3
- reductive TCA cycle II: 21, 5
- FOLATE-SYN-GS1: 21, 9
- pyruvate fermentation to ethanol III: 21, 5
- tRNA charging: 21, 22
- pyruvate fermentation to ethanol II: 20, 7
- pyrimidine deoxyribonucleotides biosynthesis from CTP: 20, 11
- adenine and adenosine salvage III: 20, 3
- pyruvate fermentation to ethanol I: 20, 7
- acetoacetate degradation (to acetyl CoA): 20, 2
- L-methionine biosynthesis I: 20, 11
- guanosine ribonucleotides de novo biosynthesis: 19, 4
- guanine and guanosine salvage II: 19, 2
- ethylbenzene degradation (anaerobic): 19, 2
- 4-ethylphenol degradation (anaerobic): 19, 2
- phenylethylamine degradation I: 19, 2
- TYR-DEG-4HPAC: 19, 1
- guanine and guanosine salvage: 18, 2
- TCA cycle VIII (Chlamydia): 18, 4
- ethanol degradation I: 18, 5
- L-tryptophan degradation VI (via tryptamine): 18, 1
- L-isoleucine biosynthesis II: 17, 9
- pyrimidine deoxyribonucleotides dephosphorylation: 17, 1
- UTP and CTP de novo biosynthesis: 17, 4
- pyrimidine deoxyribonucleotide phosphorylation: 17, 3
- L-valine degradation I: 17, 6
- phosphatidylethanolamine biosynthesis I: 17, 1
- L-isoleucine biosynthesis IV: 16, 6
- ppGpp biosynthesis: 16, 3
- adenosine deoxyribonucleotides de novo biosynthesis II: 16, 3
- guanosine deoxyribonucleotides de novo biosynthesis II: 16, 3
- (S)-lactate fermentation to propanoate, acetate and hydrogen: 16, 10
- N10-formyl-tetrahydrofolate biosynthesis: 16, 8
- purine ribonucleosides degradation: 16, 4
- PWY-8440: 16, 8
- alpha-tomatine degradation: 15, 4
- tunicamycin biosynthesis: 15, 1
- CMP phosphorylation: 15, 3
- purine deoxyribonucleosides salvage: 15, 2
- adenine and adenosine salvage I: 15, 2
- purine nucleobases degradation II (anaerobic): 15, 7
- L-tyrosine degradation V (Stickland reaction): 15, 3
- starch biosynthesis: 15, 10
- EXC-STARCH-N27: 14, 10
- Entner-Doudoroff pathway III (semi-phosphorylative): 14, 6
- PEPTIDOGLYCANSYN-PWY2: 14, 12
- D-galactose degradation I (Leloir pathway): 14, 5
- L-phenylalanine degradation VI (Stickland reaction): 14, 3
- L-tyrosine biosynthesis I: 14, 3
- methylerythritol phosphate pathway I: 14, 8
- methylerythritol phosphate pathway II: 14, 8
- reductive glycine pathway of autotrophic CO2 fixation: 13, 8
- incomplete reductive TCA cycle: 13, 1
- Calvin-Benson-Bassham cycle: 13, 8
- LNT-DEGRADATION: 13, 11
- inosine 5'-phosphate degradation: 13, 2
- xanthine and xanthosine salvage: 13, 2
- adenine and adenosine salvage V: 13, 2
- purine deoxyribonucleosides degradation I: 13, 2
- adenosine nucleotides degradation II: 13, 2
- fatty acid biosynthesis initiation I: 13, 6
- guanosine deoxyribonucleotides de novo biosynthesis I: 12, 1
- adenosine deoxyribonucleotides de novo biosynthesis: 12, 1
- UDP-N-acetylmuramoyl-pentapeptide biosynthesis II (lysine-containing): 12, 10
- L-phenylalanine degradation II (anaerobic): 12, 3
- L-phenylalanine biosynthesis I: 12, 2
- L-tyrosine degradation II: 12, 2
- 4-hydroxyphenylpyruvate biosynthesis: 12, 2
- L-tyrosine degradation IV (to 4-methylphenol): 12, 2
- PWY-8017-2: 12, 3
- L-tyrosine degradation I: 12, 2
- sucrose degradation II (sucrose synthase): 12, 4
- sucrose degradation IV (sucrose phosphorylase): 12, 4
- salinosporamide A biosynthesis: 12, 1
- NAD phosphorylation and dephosphorylation: 11, 2
- UMP biosynthesis II: 11, 7
- PWY-8086-GS: 11, 5
- L-leucine biosynthesis: 11, 6
- L-histidine biosynthesis: 11, 10
- L-leucine degradation I: 11, 6
- mandelate degradation I: 11, 2
- 2,5-xylenol and 3,5-xylenol degradation: 11, 7
- guanosine nucleotides degradation III: 11, 1
- fluoroacetate and fluorothreonine biosynthesis: 11, 1
- pyruvate fermentation to (R)-acetoin I: 10, 3
- flavin biosynthesis I (bacteria and plants): 10, 4
- glycine cleavage: 10, 3
- L-arginine biosynthesis II (acetyl cycle): 10, 10
- UDP-N-acetylmuramoyl-pentapeptide biosynthesis I (meso-diaminopimelate containing): 10, 10
- L-arginine degradation X (arginine monooxygenase pathway): 10, 2
- 6-hydroxymethyl-dihydropterin diphosphate biosynthesis I: 10, 2
- formaldehyde assimilation I (serine pathway): 10, 4
- tetrahydrofolate biosynthesis: 10, 6
- glycogen biosynthesis I (from ADP-D-Glucose): 10, 8
- glycogen biosynthesis III (from alpha-maltose 1-phosphate): 10, 7
- m-cresol degradation: 10, 5
- di-trans,poly-cis-undecaprenyl phosphate biosynthesis: 10, 2
- NAD de novo biosynthesis I (from aspartate): 9, 5
- adenine salvage: 9, 1
- L-threonine degradation I: 9, 6
- L-proline biosynthesis I: 9, 3
- L-arginine biosynthesis I (via L-ornithine): 9, 10
- indole-3-acetate biosynthesis VI (bacteria): 9, 2
- L-tryptophan degradation IV (via indole-3-lactate): 9, 2
- L-lysine degradation V: 9, 4
- pyruvate fermentation to propanoate I: 9, 3
- folate transformations I: 9, 5
- 1,3-dimethylbenzene degradation to 3-methylbenzoate: 9, 5
- 1,4-dimethylbenzene degradation to 4-methylbenzoate: 9, 5
- pyruvate fermentation to (S)-acetoin: 8, 3
- pyruvate decarboxylation to acetyl CoA: 8, 4
- NAD salvage pathway I (PNC VI cycle): 8, 3
- L-proline degradation I: 8, 2
- ammonia assimilation cycle III: 8, 10
- L-arginine biosynthesis III (via N-acetyl-L-citrulline): 8, 9
- indole-3-acetate biosynthesis III (bacteria): 8, 1
- indole-3-acetate biosynthesis IV (bacteria): 8, 1
- acrylonitrile degradation I: 8, 1
- glyoxylate cycle: 8, 3
- L-glutamate degradation II: 8, 5
- L-lysine biosynthesis I: 8, 9
- L-lysine biosynthesis II: 8, 7
- L-lysine biosynthesis VI: 8, 7
- PWY-8187: 8, 2
- UMP biosynthesis I: 8, 6
- UMP biosynthesis III: 8, 8
- UDP-N-acetylmuramoyl-pentapeptide biosynthesis III (meso-diaminopimelate containing): 8, 7
- L-lysine biosynthesis V: 8, 4
- pentose phosphate pathway (non-oxidative branch) II: 8, 5
- glucosylglycerol biosynthesis: 8, 6
- PWY-8448: 8, 1
- 3-chlorotoluene degradation II: 8, 5
- toluene degradation to benzoate: 8, 5
- pyruvate fermentation to (R)-acetoin II: 7, 2
- 3-hydroxypropanoate cycle: 7, 5
- lactate fermentation to acetate, CO2 and hydrogen (Desulfovibrionales): 7, 4
- 2-oxoisovalerate decarboxylation to isobutanoyl-CoA: 7, 2
- 2-oxoglutarate decarboxylation to succinyl-CoA: 7, 2
- gallate degradation III (anaerobic): 7, 6
- L-isoleucine biosynthesis V: 7, 1
- cis-genanyl-CoA degradation: 7, 3
- ethylene biosynthesis II (microbes): 7, 1
- L-asparagine biosynthesis III (tRNA-dependent): 7, 7
- L-aspartate degradation I: 7, 2
- L-aspartate biosynthesis: 7, 2
- sulfolactate degradation III: 7, 2
- (R)-cysteate degradation: 7, 2
- 6-hydroxymethyl-dihydropterin diphosphate biosynthesis IV (Plasmodium): 7, 2
- THRBIOSYN-GS: 7, 6
- L-ornithine degradation II (Stickland reaction): 7, 5
- photorespiration II: 7, 5
- UDP-N-acetyl-D-glucosamine biosynthesis I: 7, 5
- L-cysteine degradation II: 7, 9
- S-(6-hydroxy-4-methylhexan-4-yl)-L-cysteinylglycine degradation: 7, 9
- L-lysine degradation X: 7, 4
- L-lysine degradation I: 7, 4
- folate polyglutamylation: 7, 4
- dTDP-L-rhamnose biosynthesis: 7, 4
- pyrimidine deoxyribonucleosides degradation: 7, 2
- aerobic respiration I (cytochrome c): 7, 0
- succinate to cytochrome bo oxidase electron transfer: 7, 0
- NADH to fumarate electron transfer: 7, 0
- succinate to cytochrome bd oxidase electron transfer: 7, 0
- hydrogen to fumarate electron transfer: 7, 0
- glycerol-3-phosphate to fumarate electron transfer: 7, 0
- succinate to chytochrome c oxidase via cytochrome c6: 7, 0
- succinate to cytochrome c oxidase via plastocyanin: 7, 0
- succinate to plastoquinol oxidase: 7, 0
- (aminomethyl)phosphonate degradation: 6, 2
- glyphosate degradation III: 6, 2
- NAD salvage pathway II (PNC IV cycle): 6, 2
- NAD phosphorylation and transhydrogenation: 6, 1
- PWY-8148: 6, 1
- NAD de novo biosynthesis IV (anaerobic): 6, 3
- NAD de novo biosynthesis III: 6, 3
- S-adenosyl-L-methionine salvage I: 6, 3
- PWY-6151-GS: 6, 3
- adenine and adenosine salvage II: 6, 2
- glycine betaine degradation I: 6, 2
- glycine betaine degradation III: 6, 2
- L-arginine degradation I (arginase pathway): 6, 1
- L-alanine degradation I: 6, 4
- ansatrienin biosynthesis: 6, 4
- PWY-8072: 6, 4
- L-lysine biosynthesis III: 6, 5
- L-cysteine biosynthesis I: 6, 5
- peptidoglycan recycling I: 6, 5
- coenzyme B biosynthesis: 6, 1
- ethylene glycol biosynthesis (engineered): 6, 10
- L-cysteine biosynthesis III (from L-homocysteine): 6, 9
- putrescine degradation I: 6, 4
- beta-alanine biosynthesis II: 6, 2
- biotin-carboxyl carrier protein assembly: 6, 3
- lactose degradation III: 6, 5
- L-arginine degradation VI (arginase 2 pathway): 6, 1
- D-phenylglycine degradation: 6, 2
- ethylene glycol degradation: 6, 4
- chorismate biosynthesis from 3-dehydroquinate: 6, 5
- thiamine salvage IV (yeast): 6, 4
- bile acids deconjugation: 6, 2
- propanoyl-CoA degradation II: 6, 2
- adenosylcobalamin biosynthesis from adenosylcobinamide-GDP I: 6, 2
- adeninyl adenosylcobamide biosynthesis from adenosylcobinamide-GDP: 6, 2
- 2-methyladeninyl adenosylcobamide biosynthesis from adenosylcobinamide-GDP: 6, 2
- 5-methoxy-6-methylbenzimidazolyl adenosylcobamide biosynthesis from adenosylcobinamide-GDP: 6, 2
- 5-methoxybenzimidazolyl adenosylcobamide biosynthesis from adenosylcobinamide-GDP: 6, 2
- 5-methylbenzimidazolyl adenosylcobamide biosynthesis from adenosylcobinamide-GDP: 6, 2
- 5-hydroxybenzimidazolyl adenosylcobamide biosynthesis from adenosylcobinamide-GDP: 6, 2
- benzimidazolyl adenosylcobamide biosynthesis from adenosylcobinamide-GDP: 6, 2
- 6-gingerol analog biosynthesis (engineered): 6, 2
- acyl-[acyl-carrier protein] thioesterase pathway: 6, 4
- palmitoleate biosynthesis II (plants and bacteria): 6, 4
- bacterial bioluminescence: 6, 4
- mycobacterial sulfolipid biosynthesis: 6, 4
- BAI-PWY: 6, 3
- adenosine ribonucleotides de novo biosynthesis: 5, 3
- glyoxylate assimilation: 5, 4
- NAD biosynthesis from 2-amino-3-carboxymuconate semialdehyde: 5, 2
- urea cycle: 5, 5
- ARGDEGRAD-PWY2: 5, 2
- reductive monocarboxylic acid cycle: 5, 2
- protocatechuate degradation I (meta-cleavage pathway): 5, 4
- L-glutamate biosynthesis I: 5, 7
- ammonia assimilation cycle II: 5, 7
- glutaminyl-tRNAgln biosynthesis via transamidation: 5, 4
- purine nucleobases degradation I (anaerobic): 5, 7
- erythro-tetrahydrobiopterin biosynthesis I: 5, 1
- preQ0 biosynthesis: 5, 1
- threo-tetrahydrobiopterin biosynthesis: 5, 1
- tetrahydromonapterin biosynthesis: 5, 1
- 6-hydroxymethyl-dihydropterin diphosphate biosynthesis III (Chlamydia): 5, 2
- toxoflavin biosynthesis: 5, 2
- ARGSYN-SUCC-PWY: 5, 6
- L-arginine biosynthesis IV (archaebacteria): 5, 5
- vancomycin resistance II: 5, 4
- staphyloferrin A biosynthesis: 5, 4
- staphylopine biosynthesis: 5, 4
- PWY-8140: 5, 4
- L-cysteine biosynthesis VII (from S-sulfo-L-cysteine): 5, 2
- L-methionine degradation II: 5, 7
- erythritol biosynthesis I: 5, 9
- chitin derivatives degradation: 5, 3
- GDP-mannose biosynthesis: 5, 2
- 1,5-anhydrofructose degradation: 5, 2
- streptomycin biosynthesis: 5, 2
- UDP-alpha-D-glucose biosynthesis I: 5, 2
- CDP-6-deoxy-D-gulose biosynthesis: 5, 2
- diethylphosphate degradation: 5, 1
- sedoheptulose bisphosphate bypass: 5, 3
- 5-aminoimidazole ribonucleotide biosynthesis I: 5, 4
- trans-3-hydroxy-L-proline degradation: 5, 1
- 4-nitrotoluene degradation I: 5, 2
- p-cymene degradation to p-cumate: 5, 2
- (-)-dehydrodiconiferyl alcohol degradation: 5, 2
- L-threonine degradation III (to methylglyoxal): 5, 4
- quinate degradation II: 5, 3
- pyrimidine ribonucleosides degradation: 5, 2
- inulin degradation: 5, 4
- thiazole component of thiamine diphosphate biosynthesis I: 5, 5
- THIAZOLE-SYN-GS1: 5, 5
- peptidoglycan maturation (meso-diaminopimelate containing): 5, 4
- crotonyl-CoA/ethylmalonyl-CoA/hydroxybutyryl-CoA cycle (engineered): 5, 1
- UTP and CTP dephosphorylation I: 4, 8
- poly(ribitol phosphate) wall teichoic acid biosynthesis I (B. subtilis): 4, 7
- poly(ribitol phosphate) wall teichoic acid biosynthesis II (S. aureus): 4, 7
- poly(3-O-beta-D-glucopyranosyl-N-acetylgalactosamine 1-phosphate) wall teichoic acid biosynthesis: 4, 7
- poly(glycerol phosphate) wall teichoic acid biosynthesis: 4, 7
- S-adenosyl-L-methionine cycle II: 4, 2
- pyruvate fermentation to acetate II: 4, 4
- methylgallate degradation: 4, 3
- L-serine degradation: 4, 1
- L-aspartate degradation II (aerobic): 4, 6
- L-aspartate degradation III (anaerobic): 4, 6
- L-asparagine degradation I: 4, 3
- L-glutamine degradation I: 4, 3
- PWY-8189: 4, 1
- L-ornithine biosynthesis I: 4, 6
- mycolyl-arabinogalactan-peptidoglycan complex biosynthesis: 4, 2
- D-xylose degradation IV: 4, 2
- L-homoserine biosynthesis: 4, 5
- L-serine biosynthesis I: 4, 2
- dimethyl sulfide biosynthesis from methionine: 4, 7
- 4-aminobutanoate degradation III: 4, 1
- N-acetylglucosamine degradation I: 4, 2
- sucrose biosynthesis III: 4, 1
- formaldehyde oxidation I: 4, 1
- putrescine degradation IV: 4, 4
- 5-aminoimidazole ribonucleotide biosynthesis II: 4, 3
- inosine-5'-phosphate biosynthesis I: 4, 3
- L-valine degradation III (oxidative Stickland reaction): 4, 1
- PWY-8184: 4, 1
- L-leucine degradation V (oxidative Stickland reaction): 4, 1
- bisabolene biosynthesis (engineered): 4, 1
- 4-hydroxymandelate degradation: 4, 2
- maltose degradation: 4, 1
- tetrahydrofolate biosynthesis II: 4, 3
- L-arabinose degradation I: 4, 2
- FUCDEGRA-NP: 4, 3
- L-lactaldehyde degradation (anaerobic): 4, 3
- pyridoxal 5'-phosphate biosynthesis I: 4, 4
- L-arginine degradation VIII (arginine oxidase pathway): 4, 3
- L-arginine degradation IX (arginine:pyruvate transaminase pathway): 4, 3
- phosphopantothenate biosynthesis I: 4, 2
- trehalose degradation III: 4, 1
- kojibiose degradation: 4, 1
- coenzyme A biosynthesis I (prokaryotic): 4, 2
- tetrahydromethanopterin biosynthesis: 4, 2
- phenyl adenosylcobamide biosynthesis from adenosylcobinamide-GDP: 4, 1
- 4-methylphenyl adenosylcobamide biosynthesis from adenosylcobinamide-GDP: 4, 1
- adenosylcobalamin biosynthesis from adenosylcobinamide-GDP II: 4, 1
- cob(II)yrinate a,c-diamide biosynthesis II (late cobalt incorporation): 4, 2
- thiazole component of thiamine diphosphate biosynthesis II: 4, 4
- beta-D-glucuronide and D-glucuronate degradation: 4, 1
- bile acid 7alpha-dehydroxylation: 4, 3
- bile acid 7beta-dehydroxylation: 4, 3
- oleandomycin activation/inactivation: 3, 17
- UTP and CTP dephosphorylation II: 3, 7
- ATP biosynthesis: 3, 6
- polyphosphate metabolism: 3, 2
- L-carnitine degradation III: 3, 3
- acetate and ATP formation from acetyl-CoA I: 3, 3
- tetracenomycin C biosynthesis: 3, 3
- curacin A biosynthesis: 3, 3
- PWY-8328: 3, 0
- acetate conversion to acetyl-CoA: 3, 0
- L-glutamate degradation XI (reductive Stickland reaction): 3, 5
- L-glutamine biosynthesis I: 3, 3
- UDP-alpha-D-galactose biosynthesis: 3, 1
- glycine degradation (Stickland reaction): 3, 5
- citrate degradation: 3, 2
- L-threonine degradation II: 3, 4
- ectoine biosynthesis: 3, 4
- norspermidine biosynthesis: 3, 4
- dipicolinate biosynthesis: 3, 4
- L-homocysteine biosynthesis: 3, 4
- S-methyl-5-thio-alpha-D-ribose 1-phosphate degradation II: 3, 4
- S-methyl-5-thio-alpha-D-ribose 1-phosphate degradation III: 3, 4
- D-sorbitol degradation I: 3, 1
- sucrose degradation VII (sucrose 3-dehydrogenase): 3, 1
- sucrose degradation I (sucrose phosphotransferase): 3, 1
- CMP-legionaminate biosynthesis I: 3, 4
- putrescine degradation V: 3, 2
- 2,4-dinitrotoluene degradation: 3, 1
- reductive acetyl coenzyme A pathway I (homoacetogenic bacteria): 3, 2
- LWP-GS: 3, 2
- formate assimilation into 5,10-methylenetetrahydrofolate: 3, 2
- uracil degradation I (reductive): 3, 1
- thymine degradation: 3, 1
- phosphate acquisition: 3, 1
- 2'-deoxy-alpha-D-ribose 1-phosphate degradation: 3, 2
- pyrimidine ribonucleosides salvage III: 3, 2
- IMPSYN-HIGH-HCO3: 3, 2
- L-alanine biosynthesis I: 3, 1
- L-leucine degradation IV (Stickland reaction): 3, 1
- mono-trans, poly-cis decaprenyl phosphate biosynthesis: 3, 1
- L-proline degradation II (reductive Stickland reaction): 3, 2
- D-arabinose degradation I: 3, 2
- L-citrulline degradation: 3, 2
- L-threonine biosynthesis: 3, 1
- pentose phosphate pathway (non-oxidative branch): 3, 2
- trehalose biosynthesis IV: 3, 3
- PYR-TO-BUT-NADPH: 3, 1
- Entner-Doudoroff shunt: 3, 3
- N-acetyl-D-galactosamine degradation: 3, 3
- D-galactosamine and N-acetyl-D-galactosamine degradation: 3, 3
- thiamine diphosphate biosynthesis III (Staphylococcus): 3, 2
- dTDP-N-acetylthomosamine biosynthesis: 3, 4
- glycine betaine biosynthesis II (Gram-positive bacteria): 3, 3
- L-selenocysteine biosynthesis I (bacteria): 3, 3
- 4-amino-2-methyl-5-diphosphomethylpyrimidine biosynthesis: 3, 2
- adenosylcobinamide-GDP biosynthesis from cobyrinate a,c-diamide: 3, 2
- vanillin and vanillate degradation I: 3, 1
- vanillin and vanillate degradation II: 3, 1
- pinoresinol degradation: 3, 1
- cob(II)yrinate a,c-diamide biosynthesis I (early cobalt insertion): 3, 2
- thioredoxin pathway: 3, 1
- mupirocin biosynthesis: 3, 3
- PWY-8275: 3, 0
- glutathione-glutaredoxin redox reactions: 3, 0
- lipoate salvage II: 3, 1
- lipoate biosynthesis and incorporation II: 3, 1
- lipoate salvage I: 3, 1
- molybdopterin biosynthesis: 3, 3
- PPI-HYD: 2, 1
- glycolate and glyoxylate degradation I: 2, 3
- long chain fatty acid ester synthesis (engineered): 2, 2
- pyruvate fermentation to acetoin III: 2, 2
- NA-F0F1ATPSYN: 2, 6
- PI-ABC-TRANS: 2, 10
- molybdenum cofactor biosynthesis: 2, 6
- arsenate detoxification I: 2, 10
- glutathione-peroxide redox reactions: 2, 1
- NAD salvage pathway III (to nicotinamide riboside): 2, 1
- L-glutamine degradation II: 2, 4
- cyanate degradation: 2, 1
- NAD biosynthesis III (from nicotinamide): 2, 0
- NAD salvage pathway IV (from nicotinamide riboside): 2, 0
- guadinomine B biosynthesis: 2, 2
- flavin biosynthesis IV (mammalian): 2, 0
- L-methionine degradation I (to L-homocysteine): 2, 1
- S-adenosyl-L-methionine biosynthesis: 2, 1
- lactate biosynthesis (archaea): 2, 1
- L-rhamnose degradation II: 2, 1
- L-lactaldehyde degradation (aerobic): 2, 1
- L-malate degradation II: 2, 3
- D-serine degradation: 2, 1
- sulfoacetaldehyde degradation I: 2, 4
- sulfolactate degradation II: 2, 4
- L-alanine degradation II (to D-lactate): 2, 2
- L-glutamate biosynthesis II: 2, 4
- 4-aminobutanoate degradation V: 2, 3
- L-glutamate degradation X: 2, 4
- trans-4-hydroxy-L-proline degradation II: 2, 3
- L-arabinose degradation III: 2, 4
- D-xylose degradation V: 2, 3
- spermidine biosynthesis II: 2, 3
- PWY-6559-2: 2, 3
- grixazone biosynthesis: 2, 3
- L-methionine biosynthesis IV: 2, 3
- cremeomycin biosynthesis: 2, 3
- L-asparagine biosynthesis I: 2, 2
- L-glutamate degradation IX (via 4-aminobutanoate): 2, 2
- pyruvate fermentation to lactate: 2, 1
- 1,2-dichloroethane degradation: 2, 0
- 4-hydroxyphenylacetate degradation: 2, 1
- glycine biosynthesis IV: 2, 0
- L-threonine degradation IV: 2, 0
- CDP-diacylglycerol biosynthesis I: 2, 1
- CDP-diacylglycerol biosynthesis III: 2, 1
- CDP-diacylglycerol biosynthesis II: 2, 1
- glycerol degradation I: 2, 1
- glycine biosynthesis I: 2, 1
- type IV lipoteichoic acid biosynthesis (S. pneumoniae): 2, 3
- GAPDHSYNEC-RXN-PWY: 2, 2
- pyrimidine ribonucleosides salvage II: 2, 2
- formaldehyde oxidation VII (THF pathway): 2, 1
- autoinducer AI-2 biosynthesis I: 2, 1
- autoinducer AI-2 biosynthesis II (Vibrio): 2, 1
- mevalonate degradation: 2, 0
- pentose phosphate pathway (partial): 2, 1
- 4-deoxy-L-threo-hex-4-enopyranuronate degradation: 2, 2
- 3,6-anhydro-alpha-L-galactopyranose degradation: 2, 2
- 2-deoxy-D-glucose 6-phosphate degradation: 2, 1
- trehalose degradation VI (periplasmic): 2, 1
- tetrahydrofolate salvage from 5,10-methenyltetrahydrofolate: 2, 2
- trans, trans-farnesyl diphosphate biosynthesis: 2, 1
- L-tyrosine biosynthesis II: 2, 2
- L-phenylalanine biosynthesis II: 2, 2
- L-tyrosine biosynthesis III: 2, 2
- 3-dehydroquinate biosynthesis I: 2, 3
- propanoyl CoA degradation I: 2, 1
- fructose degradation: 2, 3
- pyrimidine deoxyribonucleosides salvage: 2, 1
- L-lysine degradation IV: 2, 2
- dTDP-D-forosamine biosynthesis: 2, 2
- dTDP-D-desosamine biosynthesis: 2, 2
- dTDP-3-acetamido-alpha-D-fucose biosynthesis: 2, 2
- dTDP-D-olivose, dTDP-D-oliose and dTDP-D-mycarose biosynthesis: 2, 2
- dTDP-L-olivose biosynthesis: 2, 2
- dTDP-L-mycarose biosynthesis: 2, 2
- dTDP-L-megosamine biosynthesis: 2, 2
- dTDP-4-O-demethyl-beta-L-noviose biosynthesis: 2, 2
- dTDP-D-beta-fucofuranose biosynthesis: 2, 2
- dTDP-N-acetylviosamine biosynthesis: 2, 2
- dTDP-3-acetamido-3,6-dideoxy-alpha-D-glucose biosynthesis: 2, 2
- dTDP-6-deoxy-alpha-D-allose biosynthesis: 2, 2
- dTDP-alpha-D-mycaminose biosynthesis: 2, 2
- dTDP-beta-L-4-epi-vancosamine biosynthesis: 2, 2
- dTDP-beta-L-digitoxose biosynthesis: 2, 2
- dTDP-D-ravidosamine and dTDP-4-acetyl-D-ravidosamine biosynthesis: 2, 2
- dTDP-L-daunosamine biosynthesis: 2, 2
- dTDP-sibirosamine biosynthesis: 2, 2
- glycerol degradation III: 2, 3
- D-fructuronate degradation: 2, 3
- glycine betaine biosynthesis I (Gram-negative bacteria): 2, 1
- choline degradation I: 2, 1
- 1,2-propanediol biosynthesis from lactate (engineered): 2, 5
- bile acids 12-O-epimerization: 2, 1
- thiamine diphosphate biosynthesis II (Bacillus): 2, 1
- thiamine diphosphate biosynthesis I (E. coli): 2, 1
- hydroxymethylpyrimidine salvage: 2, 1
- (5R)-carbapenem carboxylate biosynthesis: 2, 2
- proline to cytochrome bo oxidase electron transfer: 2, 2
- conversion of succinate to propanoate: 2, 3
- benzoyl-CoA degradation III (anaerobic): 2, 3
- 4-coumarate degradation (anaerobic): 2, 1
- 4-coumarate degradation (aerobic): 2, 1
- trans-caffeate degradation (aerobic): 2, 1
- mycothiol oxidation: 2, 1
- adenosylcobinamideGDP salvage from cobinamide II: 2, 1
- candicidin biosynthesis: 2, 1
- alpha-diglucosyldiacylglycerol biosynthesis: 2, 2
- citrate lyase activation: 2, 3
- polymyxin resistance: 2, 1
- NADH repair (prokaryotes): 2, 1
- NADPH repair (prokaryotes): 2, 1
- [2Fe-2S] iron-sulfur cluster biosynthesis: 2, 2
- tRNA-uridine 2-thiolation and selenation (bacteria): 2, 2
- bis(guanylyl molybdopterin) cofactor sulfurylation: 2, 2
- cytidylyl molybdenum cofactor sulfurylation: 2, 2
- L-alanine biosynthesis III: 2, 2
- arsenate detoxification III (mycothiol): 1, 6
- arsenate detoxification II: 1, 6
- roxarsone degradation I: 1, 6
- PWY-8421: 1, 6
- PWY-8422: 1, 6
- PWY-8423: 1, 6
- PWY2B4Q-9: 1, 6
- H2CO3-ANHYDRASE: 1, 1
- CO2 fixation into oxaloacetate (anaplerotic): 1, 1
- methylglyoxal degradation VII: 1, 1
- L-glutamate degradation I: 1, 1
- ethene biosynthesis IV (engineered): 1, 1
- L-glutamate biosynthesis III: 1, 4
- L-alanine biosynthesis II: 1, 1
- D-galacturonate degradation II: 1, 2
- D-galactarate degradation II: 1, 2
- D-glucarate degradation II: 1, 2
- D-glucuronate degradation II: 1, 2
- L-lyxonate degradation: 1, 2
- oxalate degradation IV: 1, 4
- glycine biosynthesis III: 1, 4
- UDP-N-acetyl-D-galactosamine biosynthesis I: 1, 1
- teichuronic acid biosynthesis (B. subtilis 168): 1, 1
- L-asparagine biosynthesis II: 1, 2
- PWY-8402: 1, 2
- beta-alanine biosynthesis III: 1, 1
- PWY-8419: 1, 3
- 5,6-dimethylbenzimidazole biosynthesis I (aerobic): 1, 0
- roseoflavin biosynthesis: 1, 0
- PWY4: 1, 0
- L-arginine degradation IV (arginine decarboxylase/agmatine deiminase pathway): 1, 1
- putrescine biosynthesis I: 1, 1
- putrescine biosynthesis II: 1, 1
- spermidine biosynthesis III: 1, 1
- arginine dependent acid resistance: 1, 1
- L-arginine degradation III (arginine decarboxylase/agmatinase pathway): 1, 1
- D-cycloserine biosynthesis: 1, 1
- L-homophenylalanine biosynthesis: 1, 2
- 4-aminobutanoate degradation I: 1, 1
- N-methylpyrrolidone degradation: 1, 1
- nicotine degradation I (pyridine pathway): 1, 1
- 4-aminobutanoate degradation II: 1, 1
- nicotine degradation II (pyrrolidine pathway): 1, 1
- jadomycin biosynthesis: 1, 4
- 3-oxoadipate degradation: 1, 2
- 4-methylcatechol degradation (ortho cleavage): 1, 2
- L-cysteine degradation III: 1, 2
- pyrimidine nucleobases salvage I: 1, 1
- cell-surface glycoconjugate-linked phosphocholine biosynthesis: 1, 1
- prenylated FMNH2 biosynthesis: 1, 1
- phosphatidylcholine biosynthesis I: 1, 1
- glycerol degradation V: 1, 1
- glycerol degradation II: 1, 1
- cytidine-5'-diphosphate-glycerol biosynthesis: 1, 5
- ascorbate glutathione cycle: 1, 2
- 4-methylphenol degradation to protocatechuate: 1, 2
- CMP-2-keto-3-deoxy-D-glycero-D-galacto-nononate biosynthesis: 1, 1
- PWY3O-1743: 1, 1
- aminopropanol phosphate biosynthesis II: 1, 3
- UDP-beta-L-arabinose biosynthesis I (from UDP-alpha-D-xylose): 1, 1
- methylamine degradation II: 1, 1
- myo-inositol degradation I: 1, 1
- D-arabitol degradation: 1, 1
- xylitol degradation: 1, 1
- D-xylose degradation I: 1, 1
- geranyl diphosphate biosynthesis: 1, 1
- taurine biosynthesis I: 1, 1
- bacilysin biosynthesis: 1, 0
- 3-dimethylallyl-4-hydroxybenzoate biosynthesis: 1, 1
- D-gluconate degradation: 1, 1
- L-idonate degradation: 1, 1
- sorbitol biosynthesis II: 1, 1
- beta-(1,4)-mannan degradation: 1, 1
- beta-1,4-D-mannosyl-N-acetyl-D-glucosamine degradation: 1, 1
- shikimate degradation II: 1, 2
- L-arginine degradation XI: 1, 0
- geranylgeranyl diphosphate biosynthesis: 1, 1
- D-xylose degradation VI: 1, 1
- L-arabinose degradation V: 1, 2
- phenylethylamine degradation II: 1, 1
- styrene degradation: 1, 1
- phenylethanol degradation: 1, 1
- catechol degradation to 2-hydroxypentadienoate II: 1, 1
- protocatechuate degradation III (para-cleavage pathway): 1, 1
- 4-amino-3-hydroxybenzoate degradation: 1, 1
- 2,3-dihydroxybenzoate degradation: 1, 1
- phenylmercury acetate degradation: 1, 1
- D-galactonate degradation: 1, 2
- acrylate degradation: 1, 1
- acrylate degradation II: 1, 1
- gallate biosynthesis: 1, 1
- quinate degradation I: 1, 1
- 8-amino-7-oxononanoate biosynthesis III: 1, 1
- 8-amino-7-oxononanoate biosynthesis II: 1, 1
- galactitol degradation: 1, 2
- lactose and galactose degradation I: 1, 2
- fucose degradation: 1, 1
- indolmycin biosynthesis: 1, 0
- L-arginine degradation II (AST pathway): 1, 2
- lactose degradation II: 1, 6
- 4-nitrophenol degradation I: 1, 1
- 4-hydroxyacetophenone degradation: 1, 1
- pentachlorophenol degradation: 1, 1
- clavulanate biosynthesis: 1, 2
- benzoyl-CoA degradation II (anaerobic): 1, 2
- toluene degradation to benzoyl-CoA (anaerobic): 1, 1
- L-lyxose degradation: 1, 1
- L-ascorbate degradation II (bacterial, aerobic): 1, 1
- L-ascorbate degradation I (bacterial, anaerobic): 1, 1
- aminopropanol phosphate biosynthesis I: 1, 2
- methylthiopropanoate degradation I (cleavage): 1, 1
- pyoverdine I biosynthesis: 1, 1
- rhizobactin 1021 biosynthesis: 1, 1
- ectoine degradation: 1, 1
- baumannoferrin biosynthesis: 1, 1
- cyanuric acid degradation II: 1, 0
- urea degradation I: 1, 0
- cyanuric acid degradation I: 1, 0
- uracil degradation III: 1, 0
- putrescine degradation II: 1, 1
- bryostatin biosynthesis: 1, 2
- pederin biosynthesis: 1, 2
- PWY-8438: 1, 2
- mycobactin biosynthesis: 1, 2
- L-glutamate biosynthesis V: 1, 1
- biotin biosynthesis from 8-amino-7-oxononanoate II: 1, 1
- biotin biosynthesis from 8-amino-7-oxononanoate III: 1, 1
- biotin biosynthesis from 8-amino-7-oxononanoate I: 1, 1
- PYR-ACCOA-FROX: 1, 0
- galactolipid biosynthesis II: 1, 2
- type I lipoteichoic acid biosynthesis (S. aureus): 1, 2
- queuosine biosynthesis: 1, 1
- queuosine biosynthesis II (queuine salvage): 1, 1
- queuosine biosynthesis III (queuosine salvage): 1, 1
- tetrapyrrole biosynthesis I (from glutamate): 1, 1
- beta myrcene degradation: 1, 1
- D-galactarate degradation I: 1, 1
- D-glucarate degradation I: 1, 1
- 2-O-alpha-mannosyl-D-glycerate degradation: 1, 1
- creatinine degradation III: 1, 1
- malonate degradation I (biotin-independent): 1, 0
- L-malate degradation I: 1, 1
- fructoselysine and psicoselysine degradation: 1, 1
- taurine biosynthesis II: 1, 1
- 4-toluenecarboxylate degradation: 1, 2
- L-carnitine degradation I: 1, 2
- phosphinothricin tripeptide biosynthesis: 1, 1
- phosalacine biosynthesis: 1, 1
- L-ascorbate biosynthesis VI (engineered pathway): 1, 1
- D-galacturonate degradation I: 1, 2
- D-glucosaminate degradation: 1, 2
- hydrogen production I: 1, 1
- INULIN-DEGRADATION: 1, 2
- choline degradation III: 1, 1
- 5,6-dimethylbenzimidazole biosynthesis II (anaerobic): 1, 1
- PWY-8095: 1, 1
- PWY-8096: 1, 1
- PWY-8097: 1, 1
- PWY-8431: 1, 0
- L-tryptophan degradation II (via pyruvate): 1, 0
- succinate fermentation to butanoate: 1, 2
- NADP-RED-FD-NADH: 1, 1
- pyruvate fermentation to propanoate II (acrylate pathway): 1, 2
- NA-TRANSLOCATING-RNF: 1, 5
- (1,4)-beta-D-xylan degradation: 1, 1
- trehalose biosynthesis V: 1, 1
- SKATOLE-PWY-GS: 1, 1

Biomass reaction Bacterial Gram-positive biomass reaction: 36.5027 H2O + 0.00443444 TPP + 0.00443444 Riboflavin + 41.3099 ATP + 0.00443444 NAD + 0.00443444 GSH + 0.00443444 NADP + 0.302882 L-Glutamate + 0.302882 L-Glutamine + 0.0434227 UTP + 0.00443444 FAD + 0.131708 L-Methionine + 0.00443444 S-Adenosyl-L-methionine + 0.00443444 CoA + 0.25153 L-Serine + 0.310489 L-Alanine + 0.065235 GTP + 0.172124 L-Aspartate + 0.475006 Glycine + 0.37563 L-Lysine + 0.172124 L-Asparagine + 0.00729445 Sulfate + 0.224427 L-Arginine + 0.0401912 CTP + 0.063239 L-Tryptophan + 0.204457 L-Phenylalanine + 0.128855 L-Tyrosine + 0.216819 L-Threonine + 0.0660919 L-Cysteine + 0.00443444 Tetrahydrofolate + 0.00443444 10-Formyltetrahydrofolate + 0.00443444 5-Methyltetrahydrofolate + 0.403208 L-Leucine + 0.0142772 dATP + 0.00443444 Putrescine + 0.0950963 L-Histidine + 0.357086 L-Valine + 0.186864 L-Proline + 0.0277901 dCTP + 0.0277901 dGTP + 0.0142772 TTP + 0.313818 L-Isoleucine + 0.00443444 Calomide + 0.00729445 Cl- + 0.00189232 Bactoprenyl diphosphate + 0.00443444 Heme + 0.00729445 Mn2+ + 0.00729445 Zn2+ + 0.00729445 Co2+ + 0.00443444 Spermidine + 0.00729445 fe3 + 0.00443444 ACP + 0.00729445 Ca2+ + 0.00729445 Cu2+ + 0.00729445 Fe2+ + 0.00729445 K+ + 0.00443444 Menaquinone 8 + 0.00443444 2-Demethylmenaquinone 8 + 0.00729445 Mg + 0.00868943 phosphatidylethanolamine dioctadecanoyl + 0.00189232 glycerol teichoic acid (n=45), linked, unsubstituted + 0.00189232 glycerol teichoic acid (n=45), linked, glucose substituted + 0.00189232 glycerol teichoic acid (n=45), linked, D-ala substituted + 0.00868943 Diisoheptadecanoylphosphatidylethanolamine + 0.00868943 Dianteisoheptadecanoylphosphatidylethanolamine + 0.00443444 Pyridoxal phosphate + 0.00443444 Siroheme + 0.00868943 Phosphatidylglycerol dioctadecanoyl + 0.00868943 Stearoylcardiolipin (B. subtilis) + 0.00868943 Diisoheptadecanoylphosphatidylglycerol + 0.00868943 Isoheptadecanoylcardiolipin (B. subtilis) + 0.00868943 Dianteisoheptadecanoylphosphatidylglycerol + 0.00868943 Anteisoheptadecanoylcardiolipin (B. subtilis) + 0.00189232 tcam + 0.00189232 Peptidoglycan polymer (n subunits) + 0.00189232 Stearoyllipoteichoic acid (n=24), linked, unsubstituted + 0.00189232 Isoheptadecanoyllipoteichoic acid (n=24), linked, unsubstituted + 0.00189232 Anteisoheptadecanoyllipoteichoic acid (n=24), linked, unsubstituted + 0.00189232 Stearoyllipoteichoic acid (n=24), linked, glucose substituted + 0.00189232 Isoheptadecanoyllipoteichoic acid (n=24), linked, glucose substituted + 0.00189232 Anteisoheptadecanoyllipoteichoic acid (n=24), linked, glucose substituted + 0.00189232 Stearoyllipoteichoic acid (n=24), linked, N-acetyl-D-glucosamine + 0.00189232 Isoheptadecanoyllipoteichoic acid (n=24), linked, N-acetyl-D-glucosamine + 0.00189232 Anteisoheptadecanoyllipoteichoic acid (n=24), linked, N-acetyl-D-glucosamine + 0.00189232 Stearoyllipoteichoic acid (n=24), linked, D-alanine substituted + 0.00189232 Isoheptadecanoyllipoteichoic acid (n=24), linked, D-alanine substituted + 0.00189232 Anteisoheptadecanoyllipoteichoic acid (n=24), linked, D-alanine substituted => 0.285899 PPi + 41.2497 Phosphate + 41.257 H+ + 41.257 ADP + 0.00443444 Dimethylbenzimidazole + 0.00756929 Peptidoglycan polymer (n-1 subunits) + 0.00443444 apo-ACP + 0.00443444 Cobinamide + Biomass